L-proline degradation I in an organism or community that the file does not name
Subsystem of GCA_900475675.1 (dienerlab/2026_strain_course), a genome-scale metabolic model of an organism or community that the file does not name. It holds 6 reactions and 1 gene.

- H2O + NAD + L-Glutamate5-semialdehyde -> 2 H+ + NADH + L-Glutamate in the cytosol. L-Glutamate 5-semialdehyde:NAD+ oxidoreductase (EC 1.2.1.88), encoded by LS483403_1_545.
- 2 H2O + NAD + 1-Pyrroline-5-carboxylate -> H+ + NADH + L-Glutamate in the cytosol. (S)-1-pyrroline-5-carboxylate:NAD+ oxidoreductase (EC 1.2.1.88), encoded by LS483403_1_545.
- 2 H2O + NADP + 1-Pyrroline-5-carboxylate -> H+ + L-Glutamate + NADPH in the cytosol. (S)-1-pyrroline-5-carboxylate:NADP+ oxidoreductase (EC 1.2.1.88), encoded by LS483403_1_545.
- 2 H2O + NAD + 3-Hydroxy-L-1-pyrroline-5-carboxylate <-> H+ + NADH + 4-Hydroxy-L-glutamate in the cytosol. L-1-Pyrroline-3-hydroxy-5-carboxylate:NAD+ oxidoreductase (EC 1.2.1.88), encoded by LS483403_1_545.
- 2 H2O + NADP + 3-Hydroxy-L-1-pyrroline-5-carboxylate <-> H+ + NADPH + 4-Hydroxy-L-glutamate in the cytosol. L-1-Pyrroline-3-hydroxy-5-carboxylate:NADP+ oxidoreductase (EC 1.2.1.88), encoded by LS483403_1_545.
- 2 H+ + NADH + 4-Hydroxy-L-glutamate <-> H2O + NAD + L-4-Hydroxyglutamatesemialdehyde in the cytosol. L-erythro-4-Hydroxyglutamate:NAD+ oxidoreductase (EC 1.2.1.88), encoded by LS483403_1_545.